Alcanivorax-pacificus (paromita98/RECONSTRUCTION-OF-GENOME-SCALE-METABOLIC-MODEL): cobalamin salvage (eukaryotic)
Organism: Isoalcanivorax pacificus
4 reactions.

1. ATP:cob(I)yrinic acid-a,c-diamide Cobeta-adenosyltransferase, EC 2.5.1.17
   ATP + Cob(I)yrinate diamide <=> Triphosphate + Adenosyl cobyrinate diamide  (cytosol)

2. ATP:cobinamide Cobeta-adenosyltransferase, EC 2.5.1.17
   ATP + Cobinamide <=> Triphosphate + Adenosyl cobinamide  (cytosol)

3. ATP:cob(I)alamin Co-beta-adenosyltransferase, EC 2.5.1.17
   ATP + Cbl <=> Triphosphate + Calomide  (cytosol)

4. cob(I)alamin adenosyltransferase, EC 2.5.1.17
   H2O + ATP + Cbl => PPi + Phosphate + H+ + Calomide  (cytosol)